# Carbapenem biosynthesis - Treponema pallidum subsp. pallidum DAL-1
KEGG pathway tpu00332
Organism: Treponema pallidum subsp. pallidum DAL-1 (Prokaryotes > Bacteria > Spirochaetota > Treponema)
The steps and any description are KEGG's general ones. This genome's genes are matched to them by orthology.
Class: Metabolism > Biosynthesis of other secondary metabolites

Carbapenems are broad-spectrum beta-lactam antibiotics, which are often considered as the antibiotics of last resort. A naturally occurring carbapenem, thienamycin, was first discovered in Streptomyces cattleya. This diagram shows how a simple carbapenem, carbapenem-3-carboxylate, is synthesized from malonyl-CoA and pyrroline-5-carboxylate. For structurally complex carbapenems, such as thienamycin, olivanic acid, epi-thienamycin and carbapenems of the OA-6129 group, uncertainty remains about the mechanism and timing for the inversion of the C-5 carbapenam bridgehead, the desaturation of the C-2/C-3 bond and the attachment of the C-2 and C-6 side chains.

Reactions:
L-Glutamate => L-Glutamyl 5-phosphate. ATP + L-Glutamate <=> ADP + L-Glutamyl 5-phosphate (R00239, EC 2.7.2.11). Catalysed by glutamate 5-kinase: proB (TPADAL_0351).
L-Glutamyl 5-phosphate => L-Glutamate 5-semialdehyde. L-Glutamate 5-semialdehyde + Orthophosphate + NADP+ <=> L-Glutamyl 5-phosphate + NADPH + H+ (R03313, EC 1.2.1.41). Catalysed by glutamate-5-semialdehyde dehydrogenase: proA (TPADAL_0350).
